One subsystem of Lactobacillus paracasei subsp. paracasei Lpp228 (Tjmoutinho/Lactobacillus), a genome-scale metabolic model of Lacticaseibacillus paracasei subsp. paracasei Lpp228: 7 reactions and 4 genes.
The model file names no subsystems; reactions are grouped by the subsystem or pathway that their identifiers have in BiGG, VMH, KEGG or MetaCyc, so a group may be only a fragment of its pathway.

- H2O + NAD + 3-Methylsalicylaldehyde <-> NADH + 2 H+ + 3-Methylsalicylate in the cytosol. rxn04723 (EC 1.2.1.-), encoded by 1256205_._3_._peg_._425.
- NAD + (2-Naphthyl)methanol <-> NADH + H+ + 2-Naphthaldehyde in the cytosol. (2-naphthyl)methanol:NAD+ oxidoreductase (EC 1.1.1.1), encoded by 1256205_._3_._peg_._1203 or 1256205_._3_._peg_._1245 or 1256205_._3_._peg_._2077.
- H2O + NAD + 2-Naphthaldehyde <-> NADH + 2 H+ + 2-Naphthoic acid in the cytosol. rxn04737 (EC 1.2.1.-), encoded by 1256205_._3_._peg_._425.
- H2O + NAD + Salicylaldehyde <-> NADH + 2 H+ + SALC in the cytosol. salicylaldehyde:NAD+ oxidoreductase (EC 1.2.1.-, 1.2.1.65), encoded by 1256205_._3_._peg_._425.
- NAD + 1-Naphthalenemethanol <-> NADH + H+ + 1-Naphthaldehyde in the cytosol. 1-hydroxymethylnaphthalene:NAD+ oxidoreductase (EC 1.1.1.1), encoded by 1256205_._3_._peg_._1203 or 1256205_._3_._peg_._1245 or 1256205_._3_._peg_._2077.
- H2O + NAD + 1-Naphthaldehyde <-> NADH + 2 H+ + 1-Naphthoic acid in the cytosol. rxn04727 (EC 1.2.1.-), encoded by 1256205_._3_._peg_._425.
- H2O + NAD + 4-Hydroxymethylsalicylaldehyde <-> NADH + 2 H+ + 4-Hydroxymethylsalicylate in the cytosol. rxn04744 (EC 1.2.1.-), encoded by 1256205_._3_._peg_._425.

Subsystem: Naphthalene degradation